Pyruvate metabolism in Corynebacterium glyciniphilum AJ 3170
Subsystem of KBase model GCF_000626675.1, a genome-scale metabolic model of Corynebacterium glyciniphilum AJ 3170. It holds 7 reactions and 10 genes.
The model file names no subsystems; reactions are grouped by the subsystem or pathway that their identifiers have in BiGG, VMH, KEGG or MetaCyc, so a group may be only a fragment of its pathway.

reaction | equation | compartment | EC | gene rule | PMID
rxn00145_c0: (S)-Lactate:ferricytochrome-c 2-oxidoreductase | 2 Cytochrome c3+ + L-Lactate <-> Pyruvate + 2 H+ + 2 Cytochrome c2+ | cytosol | 1.1.2.3 | CGLY_RS15485 and CGLY_RS03970 and CGLY_RS08625 and CGLY_RS14995 | -
rxn00147_c0: ATP:pyruvate,water phosphotransferase | H2O + ATP + Pyruvate -> Phosphate + AMP + Phosphoenolpyruvate + 3 H+ | cytosol | 2.7.9.2 | CGLY_RS13120 | -
rxn00251_c0: phosphate:oxaloacetate carboxy-lyase (adding phosphate;phosphoenolpyruvate-forming) | Phosphate + Oxaloacetate + H+ <-> H2O + CO2 + Phosphoenolpyruvate | cytosol | 4.1.1.31 | CGLY_RS08520 | -
rxn00227_c0: Acetyl phosphate phosphohydrolase | H2O + Acetylphosphate -> Phosphate + Acetate + H+ | cytosol | 3.6.1.7 | CGLY_RS07255 | -
rxn01274_c0: (R)-S-Lactoylglutathione hydrolase | H2O + (R)-S-Lactoylglutathione -> GSH + H+ + D-Lactate | cytosol | 3.1.2.6 | CGLY_RS08265 | -
rxn00330_c0: acetyl-CoA:glyoxylate C-acetyltransferase (thioester-hydrolysing, carboxymethyl-forming) | H2O + Acetyl-CoA + Glyoxalate -> CoA + H+ + L-Malate | cytosol | 2.3.3.9, 4.1.3.2 | CGLY_RS03010 | -
rxn00935_c0: (S)-Malate:(acceptor) oxidoreductase | FAD + H+ + L-Malate <-> Oxaloacetate + FADH2 | cytosol | 1.1.5.4 | CGLY_RS07670 | -